A KEGG organism pathway
Organism: Campylobacter jejuni 32488 (Prokaryotes > Bacteria > Campylobacterota > Campylobacter)
Projected from a reference pathway through KEGG orthologs, so not all of it need apply to this organism.

Reactions
* L-Glutamate => L-Glutamyl 5-phosphate. ATP + L-Glutamate <=> ADP + L-Glutamyl 5-phosphate (R00239, EC 2.7.2.11). Catalysed by glutamate 5-kinase: M635_04830.
* L-Glutamyl 5-phosphate => L-Glutamate 5-semialdehyde. L-Glutamate 5-semialdehyde + Orthophosphate + NADP+ <=> L-Glutamyl 5-phosphate + NADPH + H+ (R03313, EC 1.2.1.41). Catalysed by glutamate-5-semialdehyde dehydrogenase: M635_07135.

This pathway is Carbapenem biosynthesis - Campylobacter jejuni 32488.
KEGG pathway cjz00332
Class: Metabolism > Biosynthesis of other secondary metabolites
